KBase model GCF_000014865.1: Reactions with no subsystem (part 1 of 2)
Organism: Magnetococcus marinus MC-1
206 reactions and 159 genes.

1. FACOAL160(ISO), EC 6.2.1.3
   ATP + CoA + fa6 → PPi + AMP + fa6coa  (cytosol)
   Genes: MMC1_RS05925 and MMC1_RS18235

2. isohexadecanoyl-1-acylglycerol-3-phosphate O-acyltransferase, EC 2.3.1.51
   fa6coa + 1-isohexadecanoyl-sn-glycerol 3-phosphate → CoA + H+ + 1,2-diisohexadecanoyl-sn-glycerol 3-phosphate  (cytosol)
   Genes: MMC1_RS11915

3. isohexadecanoyl-phosphatidate cytidylyltransferase, EC 2.7.7.41
   CTP + 1,2-diisohexadecanoyl-sn-glycerol 3-phosphate ⇌ PPi + H+ + CDP-1,2-diisohexadecanoylglycerol  (cytosol)
   Genes: MMC1_RS09410

4. isohexadecanoyl-CDPdiacylglycerol-serine O-phosphatidyltransferase, EC 2.7.8.8
   L-Serine + CDP-1,2-diisohexadecanoylglycerol → CMP + 2 H+ + Diisohexadecanoylphosphatidylserine  (cytosol)
   Genes: MMC1_RS04615

5. isohexadecanoyl-phosphatidylserine decarboxylase, EC 4.1.1.65
   2 H+ + Diisohexadecanoylphosphatidylserine ⇌ CO2 + Diisohexadecanoylphosphatidylethanolamine  (cytosol)
   Genes: MMC1_RS04610

6. isohexadecanoyl-CDPdiacylglycerol:sn-glycerol-3-phosphate 3-phosphatidyltransferase, EC 2.7.8.5
   Glycerol-3-phosphate + CDP-1,2-diisohexadecanoylglycerol ⇌ CMP + Diisohexadecanoylphosphatidylglycerophosphate  (cytosol)
   Genes: MMC1_RS09590 and MMC1_RS11865

7. isohexadecanoyl-Phosphatidylglycerophosphate phosphohydrolase, EC 3.1.3.27
   H2O + Diisohexadecanoylphosphatidylglycerophosphate → Phosphate + H+ + Diisohexadecanoylphosphatidylglycerol  (cytosol)
   Genes: MMC1_RS02545

8. isohexadecanoyl-Diacylglycerol kinase, EC 2.7.1.107
   ATP + 1,2-Diisohexadecanoyl-sn-glycerol ⇌ ADP + 1,2-diisohexadecanoyl-sn-glycerol 3-phosphate  (cytosol)
   Genes: MMC1_RS11760

9. isohexadecanoyl-glycerol-3-phosphate O-acyltransferase, EC 2.3.1.15
   Glycerol-3-phosphate + fa6coa → CoA + 1-isohexadecanoyl-sn-glycerol 3-phosphate  (cytosol)
   Genes: MMC1_RS08390 and MMC1_RS18825

10. 14-methyl-pentadecanoyl-ACP:[acyl-carrier-protein] transferase, EC 2.3.1.0
   CoA + 2 H+ + 14-methyl-pentadecanoyl-ACP ⇌ fa6coa + ACP  (cytosol)
   Genes: MMC1_RS09560

11. [Acyl-carrier-protein] acetyltransferase
   CoA + Myristoyl-ACP ⇌ Myristoyl-CoA + ACP  (cytosol)
   Genes: MMC1_RS09560

12. myristoyl-glycerol-3-phosphate O-acyltransferase, EC 2.3.1.15
   Glycerol-3-phosphate + Myristoyl-CoA → CoA + 1-tetradecanoyl-sn-glycerol 3-phosphate  (cytosol)
   Genes: MMC1_RS08390 and MMC1_RS18825

13. myristoyl-1-acylglycerol-3-phosphate O-acyltransferase, EC 2.3.1.51
   H+ + Myristoyl-CoA + 1-tetradecanoyl-sn-glycerol 3-phosphate → CoA + 1,2-ditetradecanoyl-sn-glycerol 3-phosphate  (cytosol)
   Genes: MMC1_RS11915

14. stearyl-ACP:[acyl-carrier-protein] transferase, EC 2.3.1.3
   CoA + H+ + Octodecanoyl-ACP ⇌ strcoa + ACP  (cytosol)
   Genes: MMC1_RS09560

15. stearoyl-1-acylglycerol-3-phosphate O-acyltransferase, EC 2.3.1.51
   H+ + strcoa + 1-octadecanoyl-sn-glycerol 3-phosphate → CoA + 1,2-dioctadecanoyl-sn-glycerol 3-phosphate  (cytosol)
   Genes: MMC1_RS11915

16. 13-methyl-tetra-decanoyl-ACP:[acyl-carrier-protein] transferase, EC 2.3.1.0
   CoA + 2 H+ + 13-methyl-tetra-decanoyl-ACP ⇌ fa3coa + ACP  (cytosol)
   Genes: MMC1_RS09560

17. isopentadecanoyl-glycerol-3-phosphate O-acyltransferase, EC 2.3.1.15
   Glycerol-3-phosphate + fa3coa → CoA + 1-isopentadecanoyl-sn-glycerol 3-phosphate  (cytosol)
   Genes: MMC1_RS08390 and MMC1_RS18825

18. isopentadecanoyl-1-acylglycerol-3-phosphate O-acyltransferase, EC 2.3.1.51
   fa3coa + 1-isopentadecanoyl-sn-glycerol 3-phosphate → CoA + H+ + 1,2-diisopentadecanoyl-sn-glycerol 3-phosphate  (cytosol)
   Genes: MMC1_RS11915

19. isopentadecanoyl-Diacylglycerol kinase, EC 2.7.1.107
   ATP + 1,2-Diisopentadecanoyl-sn-glycerol ⇌ ADP + 1,2-diisopentadecanoyl-sn-glycerol 3-phosphate  (cytosol)
   Genes: MMC1_RS11760

20. isopentadecanoyl-phosphatidate cytidylyltransferase, EC 2.7.7.41
   CTP + 1,2-diisopentadecanoyl-sn-glycerol 3-phosphate ⇌ PPi + H+ + CDP-1,2-diisopentadecanoylglycerol  (cytosol)
   Genes: MMC1_RS09410

21. isopentadecanoyl-CDPdiacylglycerol:sn-glycerol-3-phosphate 3-phosphatidyltransferase, EC 2.7.8.5
   Glycerol-3-phosphate + CDP-1,2-diisopentadecanoylglycerol ⇌ CMP + Diisopentadecanoylphosphatidylglycerophosphate  (cytosol)
   Genes: MMC1_RS09590 and MMC1_RS11865

22. isopentadecanoyl-Phosphatidylglycerophosphate phosphohydrolase, EC 3.1.3.27
   H2O + Diisopentadecanoylphosphatidylglycerophosphate → Phosphate + H+ + Diisopentadecanoylphosphatidylglycerol  (cytosol)
   Genes: MMC1_RS02545

23. isopentadecanoyl-CDPdiacylglycerol-serine O-phosphatidyltransferase, EC 2.7.8.8
   L-Serine + CDP-1,2-diisopentadecanoylglycerol → CMP + 2 H+ + Diisopentadecanoylphosphatidylserine  (cytosol)
   Genes: MMC1_RS04615

24. isopentadecanoyl-phosphatidylserine decarboxylase, EC 4.1.1.65
   2 H+ + Diisopentadecanoylphosphatidylserine ⇌ CO2 + Diisopentadecanoylphosphatidylethanolamine  (cytosol)
   Genes: MMC1_RS04610

25. 2-methylbutanoyl-CoA:[acyl-carrier-protein] transferase, EC 2.3.1.0
   2-Methylbutyryl-CoA + ACP ⇌ CoA + H+ + 2-methylbutyryl-ACP  (cytosol)
   Genes: MMC1_RS09560

26. 4-methyl-3-oxo-hexanoyl-ACP:malonyl-[acyl-carrier-protein] C-acyltransferase (decarboxylating), EC 2.3.1.0
   Malonyl-acyl-carrierprotein- + 2-methylbutyryl-ACP → CO2 + ACP + 4-methyl-3-oxo-hexanoyl-ACP  (cytosol)
   Genes: MMC1_RS08395 and MMC1_RS09545

27. 2-methylpropionyl-CoA:[acyl-carrier-protein] transferase, EC 2.3.1.0
   Isobutyryl-CoA + ACP ⇌ CoA + H+ + isobutyryl-ACP  (cytosol)
   Genes: MMC1_RS09560

28. 2-methylpropionyl-ACP:malonyl-[acyl-carrier-protein] C-acyltransferase (decarboxylating), EC 2.3.1.0
   Malonyl-acyl-carrierprotein- + isobutyryl-ACP → CO2 + ACP + 4-methyl-3-oxo-pentanoyl-ACP  (cytosol)
   Genes: MMC1_RS08395 and MMC1_RS09545

29. 14-methyl-hexa-decanoyl-ACP:[acyl-carrier-protein] transferase, EC 2.3.1.0
   CoA + 2 H+ + 14-methyl-hexa-decanoyl-ACP ⇌ fa12coa + ACP  (cytosol)
   Genes: MMC1_RS09560

30. anteisoheptadecanoyl-1-acylglycerol-3-phosphate O-acyltransferase, EC 2.3.1.51
   fa12coa + 1-anteisoheptadecanoyl-sn-glycerol 3-phosphate → CoA + H+ + 1,2-dianteisoheptadecanoyl-sn-glycerol 3-phosphate  (cytosol)
   Genes: MMC1_RS11915

31. anteisoheptadecanoyl-Diacylglycerol kinase, EC 2.7.1.107
   ATP + 1,2-Dianteisoheptadecanoyl-sn-glycerol ⇌ ADP + 1,2-dianteisoheptadecanoyl-sn-glycerol 3-phosphate  (cytosol)
   Genes: MMC1_RS11760

32. anteisoheptadecanoyl-phosphatidate cytidylyltransferase, EC 2.7.7.41
   CTP + 1,2-dianteisoheptadecanoyl-sn-glycerol 3-phosphate ⇌ PPi + H+ + CDP-1,2-dianteisoheptadecanoylglycerol  (cytosol)
   Genes: MMC1_RS09410

33. anteisoheptadecanoyl-CDPdiacylglycerol-serine O-phosphatidyltransferase, EC 2.7.8.8
   L-Serine + CDP-1,2-dianteisoheptadecanoylglycerol → CMP + 2 H+ + Dianteisoheptadecanoylphosphatidylserine  (cytosol)
   Genes: MMC1_RS04615

34. anteisoheptadecanoyl-phosphatidylserine decarboxylase, EC 4.1.1.65
   2 H+ + Dianteisoheptadecanoylphosphatidylserine ⇌ CO2 + Dianteisoheptadecanoylphosphatidylethanolamine  (cytosol)
   Genes: MMC1_RS04610

35. GramNegativeBiomass auto biomass
   35.5403 H2O + 40.1102 ATP + 0.00309647 NAD + 0.00309647 NADP + 0.00309647 CoA + 0.00309647 FAD + 0.00309647 Pyridoxal phosphate + 0.00309647 S-Adenosyl-L-methionine + 0.219088 L-Glutamate + 0.00309647 Heme + 0.00309647 Mn2+ + 0.50987 Glycine + 0.00309647 Zn2+ + 0.427934 L-Alanine + 0.135407 GTP + 0.285438 L-Lysine + 0.200831 L-Aspartate + 0.00309647 GSH + 0.00309647 Sulfate + 0.246697 L-Arginine + 0.0841036 CTP + 0.219088 L-Glutamine + 0.179456 L-Serine + 0.00309647 TPP + 0.00309647 Cu2+ + 0.127801 L-Methionine + 0.0908319 UTP + 0.00309647 Ca2+ + 0.0472019 L-Tryptophan + 0.154519 L-Phenylalanine + 0.120677 L-Tyrosine + 0.0761465 L-Cysteine + 0.00309647 Tetrahydrofolate + 0.00309647 Cl- + 0.375389 L-Leucine + 0.0146743 dATP + 0.00309647 Putrescine + 0.0792636 L-Histidine + 0.184355 L-Proline + 0.200831 L-Asparagine + 0.00309647 Co2+ + 0.352233 L-Valine + 0.211073 L-Threonine + 0.00309647 Calomide + 0.00309647 10-Formyltetrahydrofolate + 0.00309647 K+ + 0.00309647 Riboflavin + 0.0173657 dGTP + 0.00309647 Mg + 0.00309647 Spermidine + 0.241799 L-Isoleucine + 0.00309647 5-Methyltetrahydrofolate + 0.0173657 dCTP + 0.0146743 TTP + 0.00309647 Siroheme + 0.0250106 Bactoprenyl diphosphate + 0.00309647 Fe2+ + 0.00309647 fe3 + 0.00309647 ACP + 0.00309647 2-Demethylmenaquinone 8 + 0.0250106 core oligosaccharide lipid A + 0.00309647 Menaquinone 8 + 0.010648 phosphatidylethanolamine dioctadecanoyl + 0.010648 Phosphatidylglycerol dioctadecanoyl + 0.00309647 Ubiquinone-8 + 0.0250106 Peptidoglycan polymer (n subunits) + 0.010648 Diisoheptadecanoylphosphatidylethanolamine + 0.010648 Dianteisoheptadecanoylphosphatidylethanolamine + 0.010648 Diisoheptadecanoylphosphatidylglycerol + 0.010648 Dianteisoheptadecanoylphosphatidylglycerol + 0.010648 Stearoylcardiolipin (B. subtilis) + 0.010648 Isoheptadecanoylcardiolipin (B. subtilis) + 0.010648 Anteisoheptadecanoylcardiolipin (B. subtilis) + Protein biosynthesis + DNA replication + RNA transcription → 40 ADP + 39.9969 Phosphate + 0.484598 PPi + 40 H+ + 0.00309647 Dimethylbenzimidazole + 0.00309647 Cobinamide + Biomass + 0.00309647 apo-ACP + 0.0250106 Peptidoglycan polymer (n-1 subunits)  (cytosol)

36. Peptidoglycan subunit synthesis
   Undecaprenyl-diphospho-N-acetylmuramoyl--N-acetylglucosamine-L-ala-D-glu-meso-2-6-diaminopimeloyl-D-ala-D-ala + Peptidoglycan polymer (n-1 subunits) ⇌ Bactoprenyl diphosphate + Peptidoglycan polymer (n subunits)  (cytosol)
   Genes: MMC1_RS11900

37. anteisoheptadecanoyl-CDPdiacylglycerol:sn-glycerol-3-phosphate 3-phosphatidyltransferase, EC 2.7.8.5
   Glycerol-3-phosphate + CDP-1,2-dianteisoheptadecanoylglycerol ⇌ CMP + Dianteisoheptadecanoylphosphatidylglycerophosphate  (cytosol)
   Genes: MMC1_RS09590 and MMC1_RS11865

38. anteisoheptadecanoyl-Phosphatidylglycerophosphate phosphohydrolase, EC 3.1.3.27
   H2O + Dianteisoheptadecanoylphosphatidylglycerophosphate → Phosphate + H+ + Dianteisoheptadecanoylphosphatidylglycerol  (cytosol)
   Genes: MMC1_RS02545

39. anteisoheptadecanoyl-cardiolipin synthase
   2 Dianteisoheptadecanoylphosphatidylglycerol → Glycerol + Anteisoheptadecanoylcardiolipin (B. subtilis)  (cytosol)

40. anteisoheptadecanoyl-glycerol-3-phosphate O-acyltransferase, EC 2.3.1.15
   Glycerol-3-phosphate + fa12coa → CoA + 1-anteisoheptadecanoyl-sn-glycerol 3-phosphate  (cytosol)
   Genes: MMC1_RS08390 and MMC1_RS18825

41. 12-methyl-tetra-decanoyl-ACP:[acyl-carrier-protein] transferase, EC 2.3.1.0
   CoA + 2 H+ + 12-methyl-tetra-decanoyl-ACP ⇌ fa4coa + ACP  (cytosol)
   Genes: MMC1_RS09560

42. anteisopentadecanoyl-glycerol-3-phosphate O-acyltransferase, EC 2.3.1.15
   Glycerol-3-phosphate + fa4coa → CoA + 1-anteisopentadecanoyl-sn-glycerol 3-phosphate  (cytosol)
   Genes: MMC1_RS08390 and MMC1_RS18825

43. anteisopentadecanoyl-1-acylglycerol-3-phosphate O-acyltransferase, EC 2.3.1.51
   fa4coa + 1-anteisopentadecanoyl-sn-glycerol 3-phosphate → CoA + H+ + 1,2-dianteisopentadecanoyl-sn-glycerol 3-phosphate  (cytosol)
   Genes: MMC1_RS11915

44. anteisopentadecanoyl-phosphatidate cytidylyltransferase, EC 2.7.7.41
   CTP + 1,2-dianteisopentadecanoyl-sn-glycerol 3-phosphate ⇌ PPi + H+ + CDP-1,2-dianteisopentadecanoylglycerol  (cytosol)
   Genes: MMC1_RS09410

45. anteisopentadecanoyl-CDPdiacylglycerol-serine O-phosphatidyltransferase, EC 2.7.8.8
   L-Serine + CDP-1,2-dianteisopentadecanoylglycerol → CMP + 2 H+ + Dianteisopentadecanoylphosphatidylserine  (cytosol)
   Genes: MMC1_RS04615

46. anteisopentadecanoyl-phosphatidylserine decarboxylase, EC 4.1.1.65
   2 H+ + Dianteisopentadecanoylphosphatidylserine ⇌ CO2 + Dianteisopentadecanoylphosphatidylethanolamine  (cytosol)
   Genes: MMC1_RS04610

47. anteisopentadecanoyl-CDPdiacylglycerol:sn-glycerol-3-phosphate 3-phosphatidyltransferase, EC 2.7.8.5
   Glycerol-3-phosphate + CDP-1,2-dianteisopentadecanoylglycerol ⇌ CMP + Dianteisopentadecanoylphosphatidylglycerophosphate  (cytosol)
   Genes: MMC1_RS09590 and MMC1_RS11865

48. anteisopentadecanoyl-Phosphatidylglycerophosphate phosphohydrolase, EC 3.1.3.27
   H2O + Dianteisopentadecanoylphosphatidylglycerophosphate → Phosphate + H+ + Dianteisopentadecanoylphosphatidylglycerol  (cytosol)
   Genes: MMC1_RS02545

49. anteisopentadecanoyl-Diacylglycerol kinase, EC 2.7.1.107
   ATP + 1,2-Dianteisopentadecanoyl-sn-glycerol ⇌ ADP + 1,2-dianteisopentadecanoyl-sn-glycerol 3-phosphate  (cytosol)
   Genes: MMC1_RS11760

50. 12-methyl-tridecanoyl-ACP:[acyl-carrier-protein] transferase, EC 2.3.1.0
   CoA + 2 H+ + 12-methyl-tridecanoyl-ACP ⇌ fa1coa + ACP  (cytosol)
   Genes: MMC1_RS09560

51. isotetradecanoyl-1-acylglycerol-3-phosphate O-acyltransferase, EC 2.3.1.51
   fa1coa + 1-isotetradecanoyl-sn-glycerol 3-phosphate → CoA + H+ + 1,2-diisotetradecanoyl-sn-glycerol 3-phosphate  (cytosol)
   Genes: MMC1_RS11915

52. isotetradecanoyl-phosphatidate cytidylyltransferase, EC 2.7.7.41
   CTP + 1,2-diisotetradecanoyl-sn-glycerol 3-phosphate ⇌ PPi + H+ + CDP-1,2-diisotetradecanoylglycerol  (cytosol)
   Genes: MMC1_RS09410

53. isotetradecanoyl-CDPdiacylglycerol-serine O-phosphatidyltransferase, EC 2.7.8.8
   L-Serine + CDP-1,2-diisotetradecanoylglycerol → CMP + 2 H+ + Diisotetradecanoylphosphatidylserine  (cytosol)
   Genes: MMC1_RS04615

54. isotetradecanoyl-phosphatidylserine decarboxylase, EC 4.1.1.65
   2 H+ + Diisotetradecanoylphosphatidylserine ⇌ CO2 + Diisotetradecanoylphosphatidylethanolamine  (cytosol)
   Genes: MMC1_RS04610

55. isotetradecanoyl-CDPdiacylglycerol:sn-glycerol-3-phosphate 3-phosphatidyltransferase, EC 2.7.8.5
   Glycerol-3-phosphate + CDP-1,2-diisotetradecanoylglycerol ⇌ CMP + Diisotetradecanoylphosphatidylglycerophosphate  (cytosol)
   Genes: MMC1_RS09590 and MMC1_RS11865

56. isotetradecanoyl-Phosphatidylglycerophosphate phosphohydrolase, EC 3.1.3.27
   H2O + Diisotetradecanoylphosphatidylglycerophosphate → Phosphate + H+ + Diisotetradecanoylphosphatidylglycerol  (cytosol)
   Genes: MMC1_RS02545

57. isotetradecanoyl-Diacylglycerol kinase, EC 2.7.1.107
   ATP + 1,2-Diisotetradecanoyl-sn-glycerol ⇌ ADP + 1,2-diisotetradecanoyl-sn-glycerol 3-phosphate  (cytosol)
   Genes: MMC1_RS11760

58. isotetradecanoyl-glycerol-3-phosphate O-acyltransferase, EC 2.3.1.15
   Glycerol-3-phosphate + fa1coa → CoA + 1-isotetradecanoyl-sn-glycerol 3-phosphate  (cytosol)
   Genes: MMC1_RS08390 and MMC1_RS18825

59. 15-methyl-hexa-decanoyl-ACP:[acyl-carrier-protein] transferase, EC 2.3.1.0
   CoA + 2 H+ + 15-methyl-hexa-decanoyl-ACP ⇌ fa11coa + ACP  (cytosol)
   Genes: MMC1_RS09560

60. isoheptadecanoyl-glycerol-3-phosphate O-acyltransferase, EC 2.3.1.15
   Glycerol-3-phosphate + fa11coa → CoA + 1-isoheptadecanoyl-sn-glycerol 3-phosphate  (cytosol)
   Genes: MMC1_RS08390 and MMC1_RS18825

61. isoheptadecanoyl-1-acylglycerol-3-phosphate O-acyltransferase, EC 2.3.1.51
   fa11coa + 1-isoheptadecanoyl-sn-glycerol 3-phosphate → CoA + H+ + 1,2-diisoheptadecanoyl-sn-glycerol 3-phosphate  (cytosol)
   Genes: MMC1_RS11915

62. isoheptadecanoyl-Diacylglycerol kinase, EC 2.7.1.107
   ATP + 1,2-Diisoheptadecanoyl-sn-glycerol ⇌ ADP + 1,2-diisoheptadecanoyl-sn-glycerol 3-phosphate  (cytosol)
   Genes: MMC1_RS11760

63. isoheptadecanoyl-phosphatidate cytidylyltransferase, EC 2.7.7.41
   CTP + 1,2-diisoheptadecanoyl-sn-glycerol 3-phosphate ⇌ PPi + H+ + CDP-1,2-diisoheptadecanoylglycerol  (cytosol)
   Genes: MMC1_RS09410

64. isoheptadecanoyl-CDPdiacylglycerol-serine O-phosphatidyltransferase, EC 2.7.8.8
   L-Serine + CDP-1,2-diisoheptadecanoylglycerol → CMP + 2 H+ + Diisoheptadecanoylphosphatidylserine  (cytosol)
   Genes: MMC1_RS04615

65. isoheptadecanoyl-phosphatidylserine decarboxylase, EC 4.1.1.65
   2 H+ + Diisoheptadecanoylphosphatidylserine ⇌ CO2 + Diisoheptadecanoylphosphatidylethanolamine  (cytosol)
   Genes: MMC1_RS04610

66. isoheptadecanoyl-CDPdiacylglycerol:sn-glycerol-3-phosphate 3-phosphatidyltransferase, EC 2.7.8.5
   Glycerol-3-phosphate + CDP-1,2-diisoheptadecanoylglycerol ⇌ CMP + Diisoheptadecanoylphosphatidylglycerophosphate  (cytosol)
   Genes: MMC1_RS09590 and MMC1_RS11865

67. isoheptadecanoyl-Phosphatidylglycerophosphate phosphohydrolase, EC 3.1.3.27
   H2O + Diisoheptadecanoylphosphatidylglycerophosphate → Phosphate + H+ + Diisoheptadecanoylphosphatidylglycerol  (cytosol)
   Genes: MMC1_RS02545

68. isoheptadecanoyl-cardiolipin synthase
   2 Diisoheptadecanoylphosphatidylglycerol → Glycerol + Isoheptadecanoylcardiolipin (B. subtilis)  (cytosol)

69. 3-methylbutanoyl-CoA:[acyl-carrier-protein] transferase, EC 2.3.1.0
   Isovaleryl-CoA + ACP ⇌ CoA + H+ + isovaleryl-ACP  (cytosol)
   Genes: MMC1_RS09560

70. 3-methylbutanoyl-ACP:malonyl-[acyl-carrier-protein] C-acyltransferase (decarboxylating), EC 2.3.1.0
   Malonyl-acyl-carrierprotein- + isovaleryl-ACP → CO2 + ACP + 5-methyl-3-oxo-hexanoyl-ACP  (cytosol)
   Genes: MMC1_RS08395 and MMC1_RS09545

71. 5-methyl-3-oxo-hexanoyl-ACP:NADP+ oxidoreductase, EC 1.1.1.0
   NADPH + H+ + 5-methyl-3-oxo-hexanoyl-ACP ⇌ NADP + 5-methyl-3-hydroxy-hexanoyl-ACP  (cytosol)
   Genes: MMC1_RS09555

72. 5-methyl-3-hydroxy-hexanoyl-ACP hydro-lyase, EC 4.2.1.0
   5-methyl-3-hydroxy-hexanoyl-ACP → H2O + 5-methyl-trans-hex-2-enoyl-ACP  (cytosol)

73. 5-methyl-trans-hex-2-enoyl-ACP:NAD+ oxidoreductase (A-specific), EC 1.3.1.0
   NADH + H+ + 5-methyl-trans-hex-2-enoyl-ACP → NAD + 5-methyl-hexanoyl-ACP  (cytosol)
   Genes: MMC1_RS18580

74. 5-methyl-hexanoyl-ACP:malonyl-[acyl-carrier-protein] C-acyltransferase (decarboxylating), EC 2.3.1.0
   Malonyl-acyl-carrierprotein- + 5-methyl-hexanoyl-ACP → CO2 + ACP + 7-methyl-3-oxo-octanoyl-ACP  (cytosol)
   Genes: MMC1_RS08395 and MMC1_RS09545

75. 7-methyl-3-oxo-octanoyl-ACP:NADP+ oxidoreductase, EC 1.1.1.0
   NADPH + H+ + 7-methyl-3-oxo-octanoyl-ACP ⇌ NADP + 7-methyl-3-hydroxy-octanoyl-ACP  (cytosol)
   Genes: MMC1_RS09555

76. 7-methyl-3-hydroxy-octanoyl-ACP hydro-lyase, EC 4.2.1.0
   7-methyl-3-hydroxy-octanoyl-ACP → H2O + 7-methyl-trans-oct-2-enoyl-ACP  (cytosol)

77. 7-methyl-trans-oct-2-enoyl-ACP:NAD+ oxidoreductase (A-specific), EC 1.3.1.0
   NADH + H+ + 7-methyl-trans-oct-2-enoyl-ACP → NAD + 7-methyl-octanoyl-ACP  (cytosol)
   Genes: MMC1_RS18580

78. 7-methyl-octanoyl-ACP:malonyl-[acyl-carrier-protein] C-acyltransferase (decarboxylating), EC 2.3.1.0
   Malonyl-acyl-carrierprotein- + 7-methyl-octanoyl-ACP → CO2 + ACP + 9-methyl-3-oxo-decanoyl-ACP  (cytosol)
   Genes: MMC1_RS08395 and MMC1_RS09545

79. 9-methyl-3-oxo-decanoyl-ACP:NADP+ oxidoreductase, EC 1.1.1.0
   NADPH + H+ + 9-methyl-3-oxo-decanoyl-ACP ⇌ NADP + 9-methyl-3-hydroxy-decanoyl-ACP  (cytosol)
   Genes: MMC1_RS09555

80. 9-methyl-3-hydroxy-decanoyl-ACP hydro-lyase, EC 4.2.1.0
   9-methyl-3-hydroxy-decanoyl-ACP → H2O + 9-methyl-trans-dec-2-enoyl-ACP  (cytosol)

81. 9-methyl-trans-dec-2-enoyl-ACP:NAD+ oxidoreductase (A-specific), EC 1.3.1.0
   NADH + H+ + 9-methyl-trans-dec-2-enoyl-ACP → NAD + 9-methyl-decanoyl-ACP  (cytosol)
   Genes: MMC1_RS18580

82. 9-methyl-decanoyl-ACP:malonyl-[acyl-carrier-protein] C-acyltransferase (decarboxylating), EC 2.3.1.0
   Malonyl-acyl-carrierprotein- + 9-methyl-decanoyl-ACP → CO2 + ACP + 11-methyl-3-oxo-dodecanoyl-ACP  (cytosol)
   Genes: MMC1_RS08395 and MMC1_RS09545

83. 11-methyl-3-oxo-dodecanoyl-ACP:NADP+ oxidoreductase, EC 1.1.1.0
   NADPH + H+ + 11-methyl-3-oxo-dodecanoyl-ACP ⇌ NADP + 11-methyl-3-hydroxy-dodecanoyl-ACP  (cytosol)
   Genes: MMC1_RS09555

84. 11-methyl-3-hydroxy-dodecanoyl-ACP hydro-lyase, EC 4.2.1.0
   11-methyl-3-hydroxy-dodecanoyl-ACP → H2O + 11-methyl-trans-dodec-2-enoyl-ACP  (cytosol)

85. 11-methyl-trans-dodec-2-enoyl-ACP:NAD+ oxidoreductase (A-specific), EC 1.3.1.0
   NADH + H+ + 11-methyl-trans-dodec-2-enoyl-ACP → NAD + 11-methyl-dodecanoyl-ACP  (cytosol)
   Genes: MMC1_RS18580

86. 11-methyl-dodecanoyl-ACP:malonyl-[acyl-carrier-protein] C-acyltransferase (decarboxylating), EC 2.3.1.0
   Malonyl-acyl-carrierprotein- + 11-methyl-dodecanoyl-ACP → CO2 + ACP + 13-methyl-3-oxo-tetra-decanoyl-ACP  (cytosol)
   Genes: MMC1_RS08395 and MMC1_RS09545

87. 13-methyl-3-oxo-tetra-decanoyl-ACP:NADP+ oxidoreductase, EC 1.1.1.0
   NADPH + H+ + 13-methyl-3-oxo-tetra-decanoyl-ACP ⇌ NADP + 13-methyl-3-hydroxy-tetra-decanoyl-ACP  (cytosol)
   Genes: MMC1_RS09555

88. 13-methyl-3-hydroxy-tetra-decanoyl-ACP hydro-lyase, EC 4.2.1.0
   13-methyl-3-hydroxy-tetra-decanoyl-ACP → H2O + 13-methyl-trans-tetra-dec-2-enoyl-ACP  (cytosol)

89. 13-methyl-trans-tetra-dec-2-enoyl-ACP:NAD+ oxidoreductase (A-specific), EC 1.3.1.0
   NADH + H+ + 13-methyl-trans-tetra-dec-2-enoyl-ACP → NAD + 13-methyl-tetra-decanoyl-ACP  (cytosol)
   Genes: MMC1_RS18580

90. 13-methyl-tetra-decanoyl-ACP:malonyl-[acyl-carrier-protein] C-acyltransferase (decarboxylating), EC 2.3.1.0
   Malonyl-acyl-carrierprotein- + 13-methyl-tetra-decanoyl-ACP → CO2 + ACP + 15-methyl-3-oxo-hexa-decanoyl-ACP  (cytosol)
   Genes: MMC1_RS08395 and MMC1_RS09545

91. 15-methyl-3-oxo-hexa-decanoyl-ACP:NADP+ oxidoreductase, EC 1.1.1.0
   NADPH + H+ + 15-methyl-3-oxo-hexa-decanoyl-ACP ⇌ NADP + 15-methyl-3-hydroxy-hexa-decanoyl-ACP  (cytosol)
   Genes: MMC1_RS09555

92. 15-methyl-3-hydroxy-hexa-decanoyl-ACP hydro-lyase, EC 4.2.1.0
   15-methyl-3-hydroxy-hexa-decanoyl-ACP → H2O + 15-methyl-trans-hexa-dec-2-enoyl-ACP  (cytosol)

93. 15-methyl-trans-hexa-dec-2-enoyl-ACP:NAD+ oxidoreductase (A-specific), EC 1.3.1.0
   NADH + H+ + 15-methyl-trans-hexa-dec-2-enoyl-ACP → NAD + 15-methyl-hexa-decanoyl-ACP  (cytosol)
   Genes: MMC1_RS18580

94. 4-methyl-3-oxo-pentanoyl-ACP:NADP+ oxidoreductase, EC 1.1.1.0
   NADPH + H+ + 4-methyl-3-oxo-pentanoyl-ACP ⇌ NADP + 4-methyl-3-hydroxy-pentanoyl-ACP  (cytosol)
   Genes: MMC1_RS09555

95. 4-methyl-3-oxo-hexanoyl-ACP:NADP+ oxidoreductase, EC 1.1.1.0
   NADPH + H+ + 4-methyl-3-oxo-hexanoyl-ACP ⇌ NADP + 4-methyl-3-hydroxy-hexanoyl-ACP  (cytosol)
   Genes: MMC1_RS09555

96. 4-methyl-3-hydroxy-hexanoyl-ACP hydro-lyase, EC 4.2.1.0
   4-methyl-3-hydroxy-hexanoyl-ACP → H2O + 4-methyl-trans-hex-2-enoyl-ACP  (cytosol)

97. 4-methyl-trans-hex-2-enoyl-ACP:NAD+ oxidoreductase (A-specific), EC 1.3.1.0
   NADH + H+ + 4-methyl-trans-hex-2-enoyl-ACP → NAD + 4-methyl-hexanoyl-ACP  (cytosol)
   Genes: MMC1_RS18580